A KEGG organism pathway
Organism: Mycobacterium tuberculosis variant bovis BCG Tokyo 172 (Prokaryotes > Bacteria > Actinomycetota > Mycobacterium)
Derived from the reference map by orthology, which does not show that the pathway is active here.

## Reactions
3-Hydroxyanthranilate => Cinnavalininate. 2 3-Hydroxyanthranilate + 4 Oxygen <=> Cinnavalininate + 2 Superoxide + 2 Hydrogen peroxide + 2 H+ (R02670, EC 1.11.1.21). Catalysed by catalase-peroxidase: katG (JTY_1931).
Indole-3-acetaldehyde => Indole-3-acetate. Indole-3-acetaldehyde + NAD+ + H2O <=> Indole-3-acetate + NADH + H+ (R02678, EC 1.2.1.3). Catalysed by aldehyde dehydrogenase (NAD+): JTY_0153, JTY_0228, aldA (JTY_0790).
(Indol-3-yl)acetamide => Indole-3-acetate. (Indol-3-yl)acetamide + H2O <=> Indole-3-acetate + Ammonia (R03096, EC 3.5.1.4). Catalysed by amidase: amiB2 (JTY_1297), amiA2 (JTY_2371), amiC (JTY_2904), JTY_3194, amiD (JTY_3446).
3-Hydroxykynurenamine => 4,8-Dihydroxyquinoline. 3-Hydroxykynurenamine + Oxygen <=> 4,8-Dihydroxyquinoline + Ammonia + Hydrogen peroxide (R04907, EC 1.4.3.4). Catalysed by monoamine oxidase: aofH (JTY_3189).
2-Oxoadipate => Glutaryl-CoA. 2-Oxoadipate + CoA + NAD+ <=> Glutaryl-CoA + CO2 + NADH + H+ (R01933, EC 1.2.1.-). Catalysed by dihydrolipoyl dehydrogenase: lpd (JTY_0472).
Glutaryl-CoA => Crotonoyl-CoA. Glutaryl-CoA + Electron-transferring flavoprotein <=> Crotonoyl-CoA + Reduced electron-transferring flavoprotein + CO2 (R02488, EC 1.3.8.6). Catalysed by glutaryl-CoA dehydrogenase: fadE7 (JTY_0407).
Crotonoyl-CoA => (S)-3-Hydroxybutanoyl-CoA. (S)-3-Hydroxybutanoyl-CoA <=> Crotonoyl-CoA + H2O (R03026, EC 4.2.1.17). Catalysed by enoyl-CoA hydratase: echA8 (JTY_1101), echA12 (JTY_1508), echA14 (JTY_2498), echA17 (JTY_3058); 3-hydroxyacyl-CoA dehydrogenase / enoyl-CoA hydratase / 3-hydroxybutyryl-CoA epimerase: fadB (JTY_0882).
(S)-3-Hydroxybutanoyl-CoA => Acetoacetyl-CoA. (S)-3-Hydroxybutanoyl-CoA + NAD+ <=> Acetoacetyl-CoA + NADH + H+ (R01975, EC 1.1.1.35). Catalysed by 3-hydroxyacyl-CoA dehydrogenase / enoyl-CoA hydratase / 3-hydroxybutyryl-CoA epimerase: fadB.
Acetoacetyl-CoA => Acetyl-CoA. 2 Acetyl-CoA <=> CoA + Acetoacetyl-CoA (R00238, EC 2.3.1.9). Catalysed by acetyl-CoA C-acetyltransferase: fadA2 (JTY_0250), fadA (JTY_0881), JTY_0936, fadA3 (JTY_1105), fadA4 (JTY_1359), JTY_1887, JTY_3588.
5-Hydroxykynurenamine => 4,6-Dihydroxyquinoline. 5-Hydroxykynurenamine + H2O + Oxygen <=> 4,6-Dihydroxyquinoline + Ammonia + Hydrogen peroxide + H2O (R04908, EC 1.4.3.4). Catalysed by monoamine oxidase: aofH.
Serotonin => 5-Hydroxyindoleacetaldehyde. Serotonin + H2O + Oxygen <=> 5-Hydroxyindoleacetaldehyde + Ammonia + Hydrogen peroxide (R02908, EC 1.4.3.4). Catalysed by monoamine oxidase: aofH.
5-Hydroxyindoleacetaldehyde => 5-Hydroxyindoleacetate. 5-Hydroxyindoleacetaldehyde + NAD+ + H2O <=> 5-Hydroxyindoleacetate + H+ + NADH (R04903, EC 1.2.1.3). Catalysed by aldehyde dehydrogenase (NAD+): JTY_0153, JTY_0228, aldA.
Tryptamine => Indole-3-acetaldehyde. Tryptamine + H2O + Oxygen <=> Indole-3-acetaldehyde + Ammonia + Hydrogen peroxide (R02173, EC 1.4.3.4). Catalysed by monoamine oxidase: aofH.

The pathway described above: Tryptophan metabolism - Mycobacterium tuberculosis variant bovis BCG Tokyo 172
KEGG pathway mbt00380
Class: Metabolism > Amino acid metabolism
